One subsystem of AGORA2 Escherichia coli KTE59, a genome-scale metabolic model of Escherichia coli KTE59, version 2.01: 204 reactions and 79 genes (part 1 of 2).

- 2-Acyl-1-(1-Alkenyl)-Sn-Glycero-3-Phosphate + H2O <=> 1-Alkenyl-2-acylglycerol + 2 H+ + phosphate in the cytosol. 2-Acyl-1-(1-alkenyl)-sn-glycero-3-phosphate hydrolase, encoded by WP_001298457.1.
- 1-Alkenyl-2-acylglycerol + CDPcholine <=> Choline plasmalogen + CMP + H+ in the cytosol. CDPcholine:1-alkenyl-2-acylglycerol cholinephosphotransferase, encoded by WP_001296197.1.
- 1-alkyl-sn-glycerol 3-phosphate(1-) + Acetyl-CoA + H+ <=> 2-Acetyl-1-alkyl-sn-glycero-3-phosphate + CoA in the cytosol. Acetyl-CoA:1-alkyl-sn-glycero-3-phosphate 2-O-acetyltransferase, encoded by WP_000989442.1 or A1SQ_RS12590.
- 14-methyl-hexa-decanoyl-ACP + CoA <=> acyl carrier protein + fa12coa,Anteiso-C17:0 CoA Anteisoheptadecanoyl-CoA in the cytosol. 14-methyl-hexa-decanoyl-ACP[acyl-carrier-protein] transferase (EC 2.3.1.180), encoded by A1SQ_RS15760 or A1SQ_RS11230.
- 2-methylbutanoyl-CoA(4-) + acyl carrier protein <=> 2-methylbutanoyl-ACP,2-methylbutyryl-ACP + CoA in the cytosol. 2-methylbutanoyl-CoA[acyl-carrier-protein] transferase (EC 2.3.1.180), encoded by A1SQ_RS15760 or A1SQ_RS11230.
- 12-methyl-tetra-decanoyl-ACP + CoA <=> acyl carrier protein + fa4coa,Anteiso-C15:0 CoA Anteisopentadecanoyl-CoA in the cytosol. 12-methyl-tetra-decanoyl-ACP[acyl-carrier-protein] transferase (EC 2.3.1.180), encoded by A1SQ_RS11230 or A1SQ_RS15760.
- acyl carrier protein + isobutyryl-CoA(4-) <=> 2-methylpropionyl-ACP,isobutyryl-ACP + CoA in the cytosol. 2-methylpropionyl-CoA[acyl-carrier-protein] transferase (EC 2.3.1.180), encoded by A1SQ_RS11230 or A1SQ_RS15760.
- 14-methyl-pentadecanoyl-ACP + CoA <=> acyl carrier protein + fa6coa,Iso-C16:0 CoA Isohexadecanoyl-CoA in the cytosol. 14-methyl-pentadecanoyl-ACP[acyl-carrier-protein] transferase (EC 2.3.1.180), encoded by A1SQ_RS11230 or A1SQ_RS15760.
- 15-methyl-hexa-decanoyl-ACP + CoA <=> acyl carrier protein + fa11coa, Iso-C17:0 CoA Isoheptadecanoyl-CoA in the cytosol. 15-methyl-hexa-decanoyl-ACP[acyl-carrier-protein] transferase (EC 2.3.1.180), encoded by A1SQ_RS15760 or A1SQ_RS11230.
- 13-methyl-tetra-decanoyl-ACP + CoA <=> acyl carrier protein + fa3coa,Iso-C15:0 CoA Isopentadecanoyl-CoA in the cytosol. 13-methyl-tetra-decanoyl-ACP[acyl-carrier-protein] transferase (EC 2.3.1.180), encoded by A1SQ_RS11230 or A1SQ_RS15760.
- 12-methyl-tridecanoyl-ACP + CoA <=> acyl carrier protein + fa1coa,Iso-C14:0 CoA Isotetradecanoyl-CoA in the cytosol. 12-methyl-tridecanoyl-ACP[acyl-carrier-protein] transferase (EC 2.3.1.180), encoded by A1SQ_RS11230 or A1SQ_RS15760.
- acyl carrier protein + Isovaleryl-CoA <=> 3-methylbutanoyl-ACP,isovaleryl-ACP + CoA in the cytosol. 3-methylbutanoyl-CoA[acyl-carrier-protein] transferase (EC 2.3.1.180), encoded by A1SQ_RS15760 or A1SQ_RS11230.
- CoA + Palmitoyl-ACP (n-C16:0ACP) <=> acyl carrier protein + Palmitoyl-CoA (n-C16:0CoA) in the cytosol. hexadecanoyl-ACP[acyl-carrier-protein] transferase (EC 2.3.1.180), encoded by A1SQ_RS11230 or A1SQ_RS15760.
- CoA + Octadecanoyl-ACP (n-C18:0ACP) <=> acyl carrier protein + Stearoyl-CoA (n-C18:0CoA) in the cytosol. stearyl-ACP[acyl-carrier-protein] transferase (EC 2.3.1.180), encoded by A1SQ_RS15760 or A1SQ_RS11230.
- CoA + Myristoyl-ACP (n-C14:0ACP) <=> acyl carrier protein + Tetradecanoyl-CoA (n-C14:0CoA) in the cytosol. tetradecanoyl-ACP[acyl-carrier-protein] transferase (EC 2.3.1.180), encoded by A1SQ_RS11230 or A1SQ_RS15760.
- 1-tetradecanoyl-sn-glycerol 3-phosphate + Tetradecanoyl-CoA (n-C14:0CoA) => CoA + 1,2-ditetradecanoyl-sn-glycerol 3-phosphate in the cytosol. myristoyl-1-acylglycerol-3-phosphate O-acyltransferase (EC 2.3.1.51), encoded by WP_000965712.1 or A1SQ_RS05625.
- CTP + H+ + 1,2-ditetradecanoyl-sn-glycerol 3-phosphate => CDP-1,2-ditetradecanoylglycerol + Diphosphate in the cytosol. CDP-diacylglycerol synthetase (n-C14:0) (EC 2.7.7.41), encoded by A1SQ_RS13985 or WP_000922441.1 or A1SQ_RS20255.
- CDP-1,2-ditetradecanoylglycerol + H2O => CMP + 2 H+ + 1,2-ditetradecanoyl-sn-glycerol 3-phosphate in the cytosol. CDP-Diacylglycerol pyrophostatase (n-C14:0) (EC 3.6.1.26), encoded by A1SQ_RS00500 or WP_000709001.1.
- CDP-1,2-ditetradecanoylglycerol + Glycerol 3-phosphate => CMP + H+ + Phosphatidylglycerophosphate (ditetradecanoyl, n-C14:0) in the cytosol. Phosphatidylglycerol synthase (n-C14:0) (EC 2.7.8.5), encoded by A1SQ_RS13990 or WP_001160187.1 or A1SQ_RS11825.
- H2O + Phosphatidylglycerophosphate (ditetradecanoyl, n-C14:0) => Phosphatidylglycerol (ditetradecanoyl, n-C14:0) + phosphate in the cytosol. phosphatidylglycerol phosphate phosphatase (n-C14:0) (EC 3.1.3.27), encoded by (WP_000154049.1 or A1SQ_RS19185) or (A1SQ_RS14370 or WP_001256553.1).
- 2 Phosphatidylglycerol (ditetradecanoyl, n-C14:0) <=> cardiolipin (tetratetradecanoyl, n-C14:0) + Glycerol in the cytosol. myristoyl-cardiolipin synthase (EC 2.7.8.-), encoded by A1SQ_RS17210 or A1SQ_RS14770.
- 2 Phosphatidylglycerol (dihexadecanoyl, n-C16:0) <=> cardiolipin (tetrahexadecanoyl, n-C16:0) + Glycerol in the cytosol. palmitoyl-cardiolipin synthase (EC 2.7.8.-), encoded by A1SQ_RS14770 or A1SQ_RS17210.
- 2 Phosphatidylglycerol (dioctadecanoyl, n-C18:0) <=> cardiolipin (tetraoctadecanoyl, n-C18:0) + Glycerol in the cytosol. stearoyl-cardiolipin synthase (EC 2.7.8.-), encoded by A1SQ_RS14770 or A1SQ_RS17210.
- 2 Phosphatidylglycerol (12-methyl-tetradecanoyl, anteiso-C15) <=> cardiolipin (12-methyl-tetradecanoyl, anteiso-C15) + Glycerol in the cytosol. anteisopentadecanoyl-cardiolipin synthase (EC 2.7.8.-), encoded by A1SQ_RS14770 or A1SQ_RS17210.
- 2 Phosphatidylglycerol (14-methyl-hexadecanoyl, anteiso-C17) <=> cardiolipin (14-methyl-hexadecanoyl, anteiso-C17) + Glycerol in the cytosol. anteisoheptadecanoyl-cardiolipin synthase (EC 2.7.8.-), encoded by A1SQ_RS17210 or A1SQ_RS14770.
- 2 Phosphatidylglycerol (12-methyltridecanoyl, iso-C14) <=> cardiolipin (12-methyl-tridecanoyl, iso-C14) + Glycerol in the cytosol. isotetradecanoyl-cardiolipin synthase (EC 2.7.8.-), encoded by A1SQ_RS17210 or A1SQ_RS14770.
- 2 Phosphatidylglycerol (13-methyltetradecanoyl, iso-C15) <=> cardiolipin (13-methyl-tetradecanoyl, iso-C15) + Glycerol in the cytosol. isopentadecanoyl-cardiolipin synthase (EC 2.7.8.-), encoded by A1SQ_RS14770 or A1SQ_RS17210.
- 2 Phosphatidylglycerol (14-methylpentadecanoyl, iso-C16) <=> cardiolipin (14-methyl-pentadecanoyl, iso-C16) + Glycerol in the cytosol. isohexadecanoyl-cardiolipin synthase (EC 2.7.8.-), encoded by A1SQ_RS17210 or A1SQ_RS14770.
- 2 Phosphatidylglycerol (15-methyl-hexadecanoyl, iso-C17) <=> cardiolipin (15-methyl-hexadecanoyl, iso-C17) + Glycerol in the cytosol. isoheptadecanoyl-cardiolipin synthase (EC 2.7.8.-), encoded by A1SQ_RS17210 or A1SQ_RS14770.
- Glycerol + NAD+ => glycerone + H+ + NADH in the cytosol. Glycerol dehydrogenase (EC 1.1.1.6), encoded by (A1SQ_RS18030 or A1SQ_RS00340 or WP_000374010.1) or (A1SQ_RS18030 or WP_000374010.1 or A1SQ_RS00340).
- ATP + Glycerol => ADP + Glycerol 3-phosphate + H+ in the cytosol. Glycerol Kinase (EC 2.7.1.30), encoded by A1SQ_RS00460 or WP_000136788.1.
- Dodecanoyl-ACP (n-C12:0ACP) + Glycerol 3-phosphate => 1-acyl-sn-glycerol 3-phosphate(2-) + acyl carrier protein in the cytosol. glycerol-3-phosphate acyltransferase (C12:0) (EC 2.3.1.15), encoded by (WP_001272796.1 or A1SQ_RS23490) or (A1SQ_RS05385 and A1SQ_RS15770).
- 1-acyl-sn-glycerol 3-phosphate(2-) + Dodecanoyl-ACP (n-C12:0ACP) => acyl carrier protein + 1,2-didodecanoyl-sn-glycerol 3-phosphate in the cytosol. 1-tetradecanoyl-sn-glycerol 3-phosphate O-acyltransferase (n-C12:0) (EC 2.3.1.51), encoded by WP_000965712.1 or A1SQ_RS05625.
- CTP + H+ + 1,2-didodecanoyl-sn-glycerol 3-phosphate => CDP-1,2-didodecanoylglycerol + Diphosphate in the cytosol. CDP-diacylglycerol synthetase (n-C12:0) (EC 2.7.7.41), encoded by A1SQ_RS20255 or A1SQ_RS13985 or WP_000922441.1.
- CDP-1,2-didodecanoylglycerol + H2O => CMP + 2 H+ + 1,2-didodecanoyl-sn-glycerol 3-phosphate in the cytosol. CDP-Diacylglycerol pyrophostatase (n-C12:0) (EC 3.6.1.26), encoded by A1SQ_RS00500 or WP_000709001.1.
- CDP-1,2-didodecanoylglycerol + Glycerol 3-phosphate => CMP + H+ + Phosphatidylglycerophosphate (didodecanoyl, n-C12:0) in the cytosol. Phosphatidylglycerol synthase (n-C12:0) (EC 2.7.8.5), encoded by WP_001160187.1 or A1SQ_RS11825 or A1SQ_RS13990.
- H2O + Phosphatidylglycerophosphate (didodecanoyl, n-C12:0) => Phosphatidylglycerol (didodecanoyl, n-C12:0) + phosphate in the cytosol. phosphatidylglycerol phosphate phosphatase (n-C14:0) (EC 3.1.3.27), encoded by (WP_000154049.1 or A1SQ_RS19185) or (A1SQ_RS14370 or WP_001256553.1).
- CDP-1,2-didodecanoylglycerol + L-serine => CMP + H+ + phosphatidylserine (didodecanoyl, n-C12:0) in the cytosol. Phosphatidylserine syntase (n-C12:0) (EC 2.7.8.8), encoded by A1SQ_RS08345.
- H+ + phosphatidylserine (didodecanoyl, n-C12:0) => CO2 + phosphatidylethanolamine (didodecanoyl, n-C12:0) in the cytosol. Phosphatidylserine decarboxylase (n-C12:0) (EC 4.1.1.65), encoded by A1SQ_RS22450.
- 1-acyl-sn-glycerol 3-phosphate(2-) + H2O => laurate + Glycerol 3-phosphate + H+ in the cytosol. Lysophospholipase L1 (2-acylglycerophosphotidate, n-C12:0) (EC 3.1.1.5), encoded by WP_000487668.1 or A1SQ_RS01030.
- Glycerol 3-phosphate + Myristoyl-ACP (n-C14:0ACP) => 1-tetradecanoyl-sn-glycerol 3-phosphate + acyl carrier protein in the cytosol. glycerol-3-phosphate acyltransferase (C14:0) (EC 2.3.1.15), encoded by (A1SQ_RS23490 or WP_001272796.1) or (A1SQ_RS15770 and A1SQ_RS05385).
- 1-tetradecanoyl-sn-glycerol 3-phosphate + Myristoyl-ACP (n-C14:0ACP) => acyl carrier protein + 1,2-ditetradecanoyl-sn-glycerol 3-phosphate in the cytosol. 1-tetradecanoyl-sn-glycerol 3-phosphate O-acyltransferase (n-C14:0) (EC 2.3.1.51), encoded by WP_000965712.1 or A1SQ_RS05625.
- 1-tetradecanoyl-sn-glycerol 3-phosphate + H2O => Glycerol 3-phosphate + H+ + tetradecanoate (n-C14:0) in the cytosol. Lysophospholipase L1 (2-acylglycerophosphotidate, n-C14:0) (EC 3.1.1.5), encoded by A1SQ_RS01030 or WP_000487668.1.
- Glycerol 3-phosphate + cis-tetradec-7-enoyl-[acyl-carrier protein] (n-C14:1) => 1-tetradec-7-enoyl-sn-glycerol 3-phosphate + acyl carrier protein in the cytosol. glycerol-3-phosphate acyltransferase (C14:1) (EC 2.3.1.15), encoded by (WP_001272796.1 or A1SQ_RS23490) or (A1SQ_RS15770 and A1SQ_RS05385).
- 1-tetradec-7-enoyl-sn-glycerol 3-phosphate + cis-tetradec-7-enoyl-[acyl-carrier protein] (n-C14:1) => acyl carrier protein + 1,2-ditetradec-7-enoyl-sn-glycerol 3-phosphate in the cytosol. 1-tetradec-7-enoyl-sn-glycerol 3-phosphate O-acyltransferase (n-C14:1) (EC 2.3.1.51), encoded by WP_000965712.1 or A1SQ_RS05625.
- CTP + H+ + 1,2-ditetradec-7-enoyl-sn-glycerol 3-phosphate => CDP-1,2-ditetradec-7-enoylglycerol + Diphosphate in the cytosol. CDP-diacylglycerol synthetase (n-C14:1) (EC 2.7.7.41), encoded by A1SQ_RS13985 or WP_000922441.1 or A1SQ_RS20255.
- CDP-1,2-ditetradec-7-enoylglycerol + H2O => CMP + 2 H+ + 1,2-ditetradec-7-enoyl-sn-glycerol 3-phosphate in the cytosol. CDP-Diacylglycerol pyrophostatase (n-C14:1) (EC 3.6.1.26), encoded by A1SQ_RS00500 or WP_000709001.1.
- CDP-1,2-ditetradec-7-enoylglycerol + Glycerol 3-phosphate => CMP + H+ + Phosphatidylglycerophosphate (ditetradec-7-enoyl, n-C14:1) in the cytosol. Phosphatidylglycerol synthase (n-C14:1) (EC 2.7.8.5), encoded by A1SQ_RS11825 or WP_001160187.1 or A1SQ_RS13990.
- H2O + Phosphatidylglycerophosphate (ditetradec-7-enoyl, n-C14:1) => Phosphatidylglycerol (ditetradec-7-enoyl, n-C14:1) + phosphate in the cytosol. phosphatidylglycerol phosphate phosphatase (n-C14:1) (EC 3.1.3.27), encoded by (WP_000154049.1 or A1SQ_RS19185) or (A1SQ_RS14370 or WP_001256553.1).
- CDP-1,2-ditetradec-7-enoylglycerol + L-serine => CMP + H+ + phosphatidylserine (ditetradec-7-enoyl, n-C14:1) in the cytosol. Phosphatidylserine syntase (n-C14:1) (EC 2.7.8.8), encoded by A1SQ_RS08345.
- H+ + phosphatidylserine (ditetradec-7-enoyl, n-C14:1) => CO2 + phosphatidylethanolamine (ditetradec-7-enoyl, n-C14:1) in the cytosol. Phosphatidylserine decarboxylase (n-C14:1) (EC 4.1.1.65), encoded by A1SQ_RS22450.
- 1-tetradec-7-enoyl-sn-glycerol 3-phosphate + H2O => Glycerol 3-phosphate + H+ + tetradecenoate (n-C14:1) in the cytosol. Lysophospholipase L1 (2-acylglycerophosphotidate, n-C14:1) (EC 3.1.1.5), encoded by A1SQ_RS01030 or WP_000487668.1.
- Glycerol 3-phosphate + Palmitoyl-ACP (n-C16:0ACP) => 1-hexadecanoyl-sn-glycerol 3-phosphate + acyl carrier protein in the cytosol. glycerol-3-phosphate acyltransferase (C16:0) (EC 2.3.1.15), encoded by (A1SQ_RS23490 or WP_001272796.1) or (A1SQ_RS15770 and A1SQ_RS05385).
- 1-hexadecanoyl-sn-glycerol 3-phosphate + Palmitoyl-CoA (n-C16:0CoA) => CoA + 1,2-dihexadecanoyl-sn-glycerol 3-phosphate in the cytosol. palmitoyl-1-acylglycerol-3-phosphate O-acyltransferase (EC 2.3.1.51), encoded by A1SQ_RS05625 or WP_000965712.1.
- CTP + H+ + 1,2-dihexadecanoyl-sn-glycerol 3-phosphate => CDP-1,2-dihexadecanoylglycerol + Diphosphate in the cytosol. CDP-diacylglycerol synthetase (n-C16:0) (EC 2.7.7.41), encoded by A1SQ_RS13985 or WP_000922441.1 or A1SQ_RS20255.
- CDP-1,2-dihexadecanoylglycerol + H2O => CMP + 2 H+ + 1,2-dihexadecanoyl-sn-glycerol 3-phosphate in the cytosol. CDP-Diacylglycerol pyrophostatase (n-C16:0) (EC 3.6.1.26), encoded by A1SQ_RS00500 or WP_000709001.1.
- CDP-1,2-dihexadecanoylglycerol + Glycerol 3-phosphate => CMP + H+ + Phosphatidylglycerophosphate (dihexadecanoyl, n-C16:0) in the cytosol. Phosphatidylglycerol synthase (n-C16:0) (EC 2.7.8.5), encoded by A1SQ_RS13990 or A1SQ_RS11825 or WP_001160187.1.
- H2O + Phosphatidylglycerophosphate (dihexadecanoyl, n-C16:0) => Phosphatidylglycerol (dihexadecanoyl, n-C16:0) + phosphate in the cytosol. phosphatidylglycerol phosphate phosphatase (n-C16:0) (EC 3.1.3.27), encoded by (WP_000154049.1 or A1SQ_RS19185) or (A1SQ_RS14370 or WP_001256553.1).
- CDP-1,2-dihexadecanoylglycerol + L-serine => CMP + H+ + phosphatidylserine (dihexadecanoyl, n-C16:0) in the cytosol. Phosphatidylserine syntase (n-C16:0) (EC 2.7.8.8), encoded by A1SQ_RS08345.
- H+ + phosphatidylserine (dihexadecanoyl, n-C16:0) => CO2 + phosphatidylethanolamine (dihexadecanoyl, n-C16:0) in the cytosol. Phosphatidylserine decarboxylase (n-C16:0) (EC 4.1.1.65), encoded by A1SQ_RS22450.
- 1-hexadecanoyl-sn-glycerol 3-phosphate + Palmitoyl-ACP (n-C16:0ACP) => acyl carrier protein + 1,2-dihexadecanoyl-sn-glycerol 3-phosphate in the cytosol. 1-hexadecanoyl-sn-glycerol 3-phosphate O-acyltransferase (n-C16:0) (EC 2.3.1.51), encoded by WP_000965712.1 or A1SQ_RS05625.
- 1-hexadecanoyl-sn-glycerol 3-phosphate + H2O => Glycerol 3-phosphate + H+ + Hexadecanoate (n-C16:0) in the cytosol. Lysophospholipase L1 (2-acylglycerophosphotidate, n-C16:0) (EC 3.1.1.5), encoded by A1SQ_RS01030 or WP_000487668.1.
- Glycerol 3-phosphate + cis-hexadec-9-enoyl-[acyl-carrier protein] (n-C16:1) => 1-hexadec-9-enoyl-sn-glycerol 3-phosphate + acyl carrier protein in the cytosol. glycerol-3-phosphate acyltransferase (C16:1) (EC 2.3.1.15), encoded by (WP_001272796.1 or A1SQ_RS23490) or (A1SQ_RS05385 and A1SQ_RS15770).
- 1-hexadec-9-enoyl-sn-glycerol 3-phosphate + cis-hexadec-9-enoyl-[acyl-carrier protein] (n-C16:1) => acyl carrier protein + 1,2-dihexadec-9-enoyl-sn-glycerol 3-phosphate in the cytosol. 1-hexadec-7-enoyl-sn-glycerol 3-phosphate O-acyltransferase (n-C16:1) (EC 2.3.1.51), encoded by A1SQ_RS05625 or WP_000965712.1.
- CTP + H+ + 1,2-dihexadec-9-enoyl-sn-glycerol 3-phosphate => CDP-1,2-dihexadec-9-enoylglycerol + Diphosphate in the cytosol. CDP-diacylglycerol synthetase (n-C16:1) (EC 2.7.7.41), encoded by A1SQ_RS13985 or WP_000922441.1 or A1SQ_RS20255.
- CDP-1,2-dihexadec-9-enoylglycerol + H2O => CMP + 2 H+ + 1,2-dihexadec-9-enoyl-sn-glycerol 3-phosphate in the cytosol. CDP-Diacylglycerol pyrophostatase (n-C16:1) (EC 3.6.1.26), encoded by WP_000709001.1 or A1SQ_RS00500.
- CDP-1,2-dihexadec-9-enoylglycerol + Glycerol 3-phosphate => CMP + H+ + Phosphatidylglycerophosphate (dihexadec-9-enoyl, n-C16:1) in the cytosol. Phosphatidylglycerol synthase (n-C16:1) (EC 2.7.8.5), encoded by A1SQ_RS13990 or A1SQ_RS11825 or WP_001160187.1.
- H2O + Phosphatidylglycerophosphate (dihexadec-9-enoyl, n-C16:1) => Phosphatidylglycerol (dihexadec-9-enoyl, n-C16:1) + phosphate in the cytosol. phosphatidylglycerol phosphate phosphatase (n-C16:1) (EC 3.1.3.27), encoded by (WP_000154049.1 or A1SQ_RS19185) or (WP_001256553.1 or A1SQ_RS14370).
- CDP-1,2-dihexadec-9-enoylglycerol + L-serine => CMP + H+ + phosphatidylserine (dihexadec-9-enoyl, n-C16:1) in the cytosol. Phosphatidylserine syntase (n-C16:1) (EC 2.7.8.8), encoded by A1SQ_RS08345.
- H+ + phosphatidylserine (dihexadec-9-enoyl, n-C16:1) => CO2 + phosphatidylethanolamine (dihexadec-9enoyl, n-C16:1) in the cytosol. Phosphatidylserine decarboxylase (n-C16:1) (EC 4.1.1.65), encoded by A1SQ_RS22450.
- 1-hexadec-9-enoyl-sn-glycerol 3-phosphate + H2O => Glycerol 3-phosphate + H+ + Hexadecenoate (n-C16:1) in the cytosol. Lysophospholipase L1 (2-acylglycerophosphotidate, n-C16:1) (EC 3.1.1.5), encoded by WP_000487668.1 or A1SQ_RS01030.
- Glycerol 3-phosphate + Octadecanoyl-ACP (n-C18:0ACP) => 1-octadecanoyl-sn-glycerol 3-phosphate + acyl carrier protein in the cytosol. glycerol-3-phosphate acyltransferase (C18:0) (EC 2.3.1.15), encoded by (WP_001272796.1 or A1SQ_RS23490) or (A1SQ_RS05385 and A1SQ_RS15770).
- 1-octadecanoyl-sn-glycerol 3-phosphate + Stearoyl-CoA (n-C18:0CoA) => CoA + 1,2-dioctadecanoyl-sn-glycerol 3-phosphate in the cytosol. stearoyl-1-acylglycerol-3-phosphate O-acyltransferase (EC 2.3.1.51), encoded by A1SQ_RS05625 or WP_000965712.1.
- CTP + H+ + 1,2-dioctadecanoyl-sn-glycerol 3-phosphate => CDP-1,2-dioctadecanoylglycerol + Diphosphate in the cytosol. CDP-diacylglycerol synthetase (n-C18:0) (EC 2.7.7.41), encoded by A1SQ_RS13985 or WP_000922441.1 or A1SQ_RS20255.
- CDP-1,2-dioctadecanoylglycerol + H2O => CMP + 2 H+ + 1,2-dioctadecanoyl-sn-glycerol 3-phosphate in the cytosol. CDP-Diacylglycerol pyrophostatase (n-C18:0) (EC 3.6.1.26), encoded by A1SQ_RS00500 or WP_000709001.1.
- CDP-1,2-dioctadecanoylglycerol + Glycerol 3-phosphate => CMP + H+ + Phosphatidylglycerophosphate (dioctadecanoyl, n-C18:0) in the cytosol. Phosphatidylglycerol synthase (n-C18:0) (EC 2.7.8.5), encoded by A1SQ_RS13990 or WP_001160187.1 or A1SQ_RS11825.
- H2O + Phosphatidylglycerophosphate (dioctadecanoyl, n-C18:0) => Phosphatidylglycerol (dioctadecanoyl, n-C18:0) + phosphate in the cytosol. phosphatidylglycerol phosphate phosphatase (n-C18:0) (EC 3.1.3.27), encoded by (A1SQ_RS19185 or WP_000154049.1) or (A1SQ_RS14370 or WP_001256553.1).
- CDP-1,2-dioctadecanoylglycerol + L-serine => CMP + H+ + phosphatidylserine (dioctadecanoyl, n-C18:0) in the cytosol. Phosphatidylserine syntase (n-C18:0) (EC 2.7.8.8), encoded by A1SQ_RS08345.
- H+ + phosphatidylserine (dioctadecanoyl, n-C18:0) => CO2 + phosphatidylethanolamine (dioctadecanoyl, n-C18:0) in the cytosol. Phosphatidylserine decarboxylase (n-C18:0) (EC 4.1.1.65), encoded by A1SQ_RS22450.
- 1-octadecanoyl-sn-glycerol 3-phosphate + Octadecanoyl-ACP (n-C18:0ACP) => acyl carrier protein + 1,2-dioctadecanoyl-sn-glycerol 3-phosphate in the cytosol. 1-octadecanoyl-sn-glycerol 3-phosphate O-acyltransferase (n-C18:0) (EC 2.3.1.51), encoded by WP_000965712.1 or A1SQ_RS05625.
- 1-octadecanoyl-sn-glycerol 3-phosphate + H2O => Glycerol 3-phosphate + H+ + octadecanoate (n-C18:0) in the cytosol. Lysophospholipase L1 (2-acylglycerophosphotidate, n-C18:0) (EC 3.1.1.5), encoded by WP_000487668.1 or A1SQ_RS01030.
- Glycerol 3-phosphate + cis-octadec-11-enoyl-[acyl-carrier protein] (n-C18:1) => 1-octadec-11-enoyl-sn-glycerol 3-phosphate + acyl carrier protein in the cytosol. glycerol-3-phosphate acyltransferase (C18:1) (EC 2.3.1.15), encoded by (A1SQ_RS23490 or WP_001272796.1) or (A1SQ_RS15770 and A1SQ_RS05385).
- 1-octadec-11-enoyl-sn-glycerol 3-phosphate + cis-octadec-11-enoyl-[acyl-carrier protein] (n-C18:1) => acyl carrier protein + 1,2-dioctadec-11-enoyl-sn-glycerol 3-phosphate in the cytosol. 1-octadec-7-enoyl-sn-glycerol 3-phosphate O-acyltransferase (n-C18:1) (EC 2.3.1.51), encoded by WP_000965712.1 or A1SQ_RS05625.
- CTP + H+ + 1,2-dioctadec-11-enoyl-sn-glycerol 3-phosphate => CDP-1,2-dioctadec-11-enoylglycerol + Diphosphate in the cytosol. CDP-diacylglycerol synthetase (n-C18:1) (EC 2.7.7.41), encoded by A1SQ_RS20255 or A1SQ_RS13985 or WP_000922441.1.
- CDP-1,2-dioctadec-11-enoylglycerol + H2O => CMP + 2 H+ + 1,2-dioctadec-11-enoyl-sn-glycerol 3-phosphate in the cytosol. CDP-Diacylglycerol pyrophostatase (n-C18:1) (EC 3.6.1.26), encoded by A1SQ_RS00500 or WP_000709001.1.
- CDP-1,2-dioctadec-11-enoylglycerol + Glycerol 3-phosphate => CMP + H+ + Phosphatidylglycerophosphate (dioctadec-11-enoyl, n-C18:1) in the cytosol. Phosphatidylglycerol synthase (n-C18:1) (EC 2.7.8.5), encoded by A1SQ_RS11825 or WP_001160187.1 or A1SQ_RS13990.
- H2O + Phosphatidylglycerophosphate (dioctadec-11-enoyl, n-C18:1) => Phosphatidylglycerol (dioctadec-11-enoyl, n-C18:1) + phosphate in the cytosol. phosphatidylglycerol phosphate phosphatase (n-C18:1) (EC 3.1.3.27), encoded by (WP_000154049.1 or A1SQ_RS19185) or (A1SQ_RS14370 or WP_001256553.1).
- CDP-1,2-dioctadec-11-enoylglycerol + L-serine => CMP + H+ + phosphatidylserine (dioctadec-11-enoyl, n-C18:1) in the cytosol. Phosphatidylserine syntase (n-C18:1) (EC 2.7.8.8), encoded by A1SQ_RS08345.
- H+ + phosphatidylserine (dioctadec-11-enoyl, n-C18:1) => CO2 + phosphatidylethanolamine (dioctadec-11-enoyl, n-C18:1) in the cytosol. Phosphatidylserine decarboxylase (n-C18:1) (EC 4.1.1.65), encoded by A1SQ_RS22450.
- 1-octadec-11-enoyl-sn-glycerol 3-phosphate + H2O => Glycerol 3-phosphate + H+ + octadecenoate (n-C18:1) in the cytosol. Lysophospholipase L1 (2-acylglycerophosphotidate, n-C18:1) (EC 3.1.1.5), encoded by WP_000487668.1 or A1SQ_RS01030.
- fa4coa,Anteiso-C15:0 CoA Anteisopentadecanoyl-CoA + Glycerol 3-phosphate + H+ => 1-anteisopentadecanoyl-sn-glycerol 3-phosphate (12-methyl-tetradecanoyl, anteiso-C15) + CoA in the cytosol. anteisopentadecanoyl-glycerol-3-phosphate O-acyltransferase (EC 2.3.1.15), encoded by (A1SQ_RS23490 or WP_001272796.1) or (A1SQ_RS15770 and A1SQ_RS05385).
- 1-anteisopentadecanoyl-sn-glycerol 3-phosphate (12-methyl-tetradecanoyl, anteiso-C15) + fa4coa,Anteiso-C15:0 CoA Anteisopentadecanoyl-CoA => CoA + H+ + 1,2-dianteisopentadecanoyl-sn-glycerol 3-phosphate (12-methyl-tetradecanoyl, anteiso-C15) in the cytosol. anteisopentadecanoyl-1-acylglycerol-3-phosphate O-acyltransferase (EC 2.3.1.51), encoded by WP_000965712.1 or A1SQ_RS05625.
- CTP + H+ + 1,2-dianteisopentadecanoyl-sn-glycerol 3-phosphate (12-methyl-tetradecanoyl, anteiso-C15) => CDP-1,2-dianteisopentadecanoylglycerol (12-methyl-tetradecanoyl, anteiso-C15) + Diphosphate in the cytosol. anteisopentadecanoyl-phosphatidate cytidylyltransferase (EC 2.7.7.41), encoded by A1SQ_RS20255 or A1SQ_RS13985 or WP_000922441.1.
- CDP-1,2-dianteisopentadecanoylglycerol (12-methyl-tetradecanoyl, anteiso-C15) + Glycerol 3-phosphate => CMP + H+ + Phosphatidylglycerophosphate (12-methyl-tetradecanoyl, anteiso-C15) in the cytosol. anteisopentadecanoyl-CDPdiacylglycerolsn-glycerol-3-phosphate 3-phosphatidyltransferase (EC 2.7.8.5), encoded by A1SQ_RS11825 or WP_001160187.1 or A1SQ_RS13990.
- H2O + Phosphatidylglycerophosphate (12-methyl-tetradecanoyl, anteiso-C15) => Phosphatidylglycerol (12-methyl-tetradecanoyl, anteiso-C15) + phosphate in the cytosol. anteisopentadecanoyl-Phosphatidylglycerophosphate phosphohydrolase (EC 3.1.3.27), encoded by (A1SQ_RS19185 or WP_000154049.1) or (WP_001256553.1 or A1SQ_RS14370).
- CDP-1,2-dianteisopentadecanoylglycerol (12-methyl-tetradecanoyl, anteiso-C15) + L-serine => CMP + H+ + Phosphatidylserine (12-methyl-tetradecanoyl, anteiso-C15) in the cytosol. anteisopentadecanoyl-CDPdiacylglycerol-serine O-phosphatidyltransferase (EC 2.7.8.8), encoded by A1SQ_RS08345.
- H+ + Phosphatidylserine (12-methyl-tetradecanoyl, anteiso-C15) => CO2 + Phosphatidylethanolamine (12-methyl-tetradecanoyl, anteiso-C15) in the cytosol. anteisopentadecanoyl-phosphatidylserine decarboxylase (EC 4.1.1.65), encoded by A1SQ_RS22450.
- fa12coa,Anteiso-C17:0 CoA Anteisoheptadecanoyl-CoA + Glycerol 3-phosphate => 1-anteisoheptadecanoyl-sn-glycerol 3-phosphate (14-methyl-hexadecanoyl, anteiso-C17) + CoA in the cytosol. anteisoheptadecanoyl-glycerol-3-phosphate O-acyltransferase (EC 2.3.1.15), encoded by (A1SQ_RS23490 or WP_001272796.1) or (A1SQ_RS15770 and A1SQ_RS05385).
- 1-anteisoheptadecanoyl-sn-glycerol 3-phosphate (14-methyl-hexadecanoyl, anteiso-C17) + fa12coa,Anteiso-C17:0 CoA Anteisoheptadecanoyl-CoA => CoA + 1,2-dianteisoheptadecanoyl-sn-glycerol 3-phosphate (14-methyl-hexadecanoyl, anteiso-C17) in the cytosol. anteisoheptadecanoyl-1-acylglycerol-3-phosphate O-acyltransferase (EC 2.3.1.51), encoded by WP_000965712.1 or A1SQ_RS05625.
- CTP + H+ + 1,2-dianteisoheptadecanoyl-sn-glycerol 3-phosphate (14-methyl-hexadecanoyl, anteiso-C17) => CDP-1,2-dianteisoheptadecanoylglycerol (14-methyl-hexadecanoyl, anteiso-C17) + Diphosphate in the cytosol. anteisoheptadecanoyl-phosphatidate cytidylyltransferase (EC 2.7.7.41), encoded by A1SQ_RS13985 or WP_000922441.1 or A1SQ_RS20255.
- CDP-1,2-dianteisoheptadecanoylglycerol (14-methyl-hexadecanoyl, anteiso-C17) + Glycerol 3-phosphate => CMP + H+ + Phosphatidylglycerophosphate (14-methyl-hexadecanoyl, anteiso-C17) in the cytosol. anteisoheptadecanoyl-CDPdiacylglycerolsn-glycerol-3-phosphate 3-phosphatidyltransferase (EC 2.7.8.5), encoded by A1SQ_RS11825 or WP_001160187.1 or A1SQ_RS13990.
- H2O + Phosphatidylglycerophosphate (14-methyl-hexadecanoyl, anteiso-C17) => Phosphatidylglycerol (14-methyl-hexadecanoyl, anteiso-C17) + phosphate in the cytosol. anteisoheptadecanoyl-Phosphatidylglycerophosphate phosphohydrolase (EC 3.1.3.27), encoded by (A1SQ_RS19185 or WP_000154049.1) or (WP_001256553.1 or A1SQ_RS14370).
- CDP-1,2-dianteisoheptadecanoylglycerol (14-methyl-hexadecanoyl, anteiso-C17) + L-serine => CMP + H+ + Phosphatidylserine (14-methyl-hexadecanoyl, anteiso-C17) in the cytosol. anteisoheptadecanoyl-CDPdiacylglycerol-serine O-phosphatidyltransferase (EC 2.7.8.8), encoded by A1SQ_RS08345.

Subsystem: Glycerophospholipid metabolism